One subsystem of AGORA2 Escherichia coli DEC5D, a genome-scale metabolic model of Escherichia coli DEC5D, version 2.01: 1141 reactions (part 6 of 6).

- SCH 57871 Glucuronide [extracellular space] <=> SCH 57871 Glucuronide [periplasm]. SCH 57871 Glucuronide diffusion extracellular to periplasm, no gene assigned.
- H+ [periplasm] + SCH 57871 Glucuronide [periplasm] => H+ [cytosol] + SCH 57871 Glucuronide [cytosol]. Glucuronate transport in via proton symport SCH 57871 Glucuronide, periplasmatic, no gene assigned.
- SCH 57871 [cytosol] => SCH 57871 [periplasm]. beta-glucuronidase reaction product export SCH 57871, periplasmatic, no gene assigned.
- SCH 57871 [extracellular space] <=> SCH 57871 [periplasm]. SCH 57871 diffusion extracellular to periplasm, no gene assigned.
- selenite [extracellular space] <=> selenite [periplasm]. selenite diffusion extracellular to periplasm, no gene assigned.
- selenate [extracellular space] <=> selenate [periplasm]. selenate diffusion extracellular to periplasm, no gene assigned.
- D-serine [extracellular space] <=> D-serine [periplasm]. D-serine diffusion extracellular to periplasm, no gene assigned.
- H+ [periplasm] + D-serine [periplasm] <=> H+ [cytosol] + D-serine [cytosol]. d_Serine transport via proton symport, periplasmatic, no gene assigned.
- L-serine [extracellular space] <=> L-serine [periplasm]. L-serine diffusion extracellular to periplasm, no gene assigned.
- H+ [periplasm] + L-serine [periplasm] => H+ [cytosol] + L-serine [cytosol]. Major Facilitator (Mfs) Tcdb:2.A.18.8.1, periplasmatic, no gene assigned.
- L-serine [periplasm] <=> L-serine [cytosol]. Major Facilitator (Mfs) Tcdb:2.A.1.44.1, periplasmatic, no gene assigned.
- Nw 1689 Acyl Glucuronide [extracellular space] <=> Nw 1689 Acyl Glucuronide [periplasm]. Nw 1689 Acyl Glucuronide diffusion extracellular to periplasm, no gene assigned.
- H+ [periplasm] + Nw 1689 Acyl Glucuronide [periplasm] => H+ [cytosol] + Nw 1689 Acyl Glucuronide [cytosol]. Glucuronate transport in via proton symport Nw 1689 Acyl Glucuronide, periplasmatic, no gene assigned.
- Nw 1689 (N-Dealkylated Safinamide) [cytosol] => Nw 1689 (N-Dealkylated Safinamide) [periplasm]. beta-glucuronidase reaction product export Nw 1689 (N-Dealkylated Safinamide), periplasmatic, no gene assigned.
- Nw 1689 (N-Dealkylated Safinamide) [extracellular space] <=> Nw 1689 (N-Dealkylated Safinamide) [periplasm]. Nw 1689 (N-Dealkylated Safinamide) diffusion extracellular to periplasm, no gene assigned.
- Sulfathiazole Glucuronide [extracellular space] <=> Sulfathiazole Glucuronide [periplasm]. Sulfathiazole Glucuronide diffusion extracellular to periplasm, no gene assigned.
- H+ [periplasm] + Sulfathiazole Glucuronide [periplasm] => H+ [cytosol] + Sulfathiazole Glucuronide [cytosol]. Glucuronate transport in via proton symport Sulfathiazole Glucuronide, periplasmatic, no gene assigned.
- Sulfathiazole [cytosol] => Sulfathiazole [periplasm]. beta-glucuronidase reaction product export Sulfathiazole, periplasmatic, no gene assigned.
- Sulfathiazole [extracellular space] <=> Sulfathiazole [periplasm]. Sulfathiazole diffusion extracellular to periplasm, no gene assigned.
- Siroheme [extracellular space] <=> Siroheme [periplasm]. Siroheme diffusion extracellular to periplasm, no gene assigned.
- ATP [cytosol] + H2O [cytosol] + Siroheme [periplasm] => ADP [cytosol] + H+ [cytosol] + phosphate [cytosol] + Siroheme [cytosol]. Siroheme transport via ABC system, periplasmatic, no gene assigned.
- simvastatin-acyl-glucuronide [extracellular space] <=> simvastatin-acyl-glucuronide [periplasm]. simvastatin-acyl-glucuronide diffusion extracellular to periplasm, no gene assigned.
- H+ [periplasm] + simvastatin-acyl-glucuronide [periplasm] => H+ [cytosol] + simvastatin-acyl-glucuronide [cytosol]. Glucuronate transport in via proton symport simvastatin-acyl-glucuronide, periplasmatic, no gene assigned.
- 2-Sulfamoylacetylphenol Glucuronide [extracellular space] <=> 2-Sulfamoylacetylphenol Glucuronide [periplasm]. 2-Sulfamoylacetylphenol Glucuronide diffusion extracellular to periplasm, no gene assigned.
- H+ [periplasm] + 2-Sulfamoylacetylphenol Glucuronide [periplasm] => H+ [cytosol] + 2-Sulfamoylacetylphenol Glucuronide [cytosol]. Glucuronate transport in via proton symport 2-Sulfamoylacetylphenol Glucuronide, periplasmatic, no gene assigned.
- 2-Sulfamoylacetylphenol [cytosol] => 2-Sulfamoylacetylphenol [periplasm]. beta-glucuronidase reaction product export 2-Sulfamoylacetylphenol, periplasmatic, no gene assigned.
- 2-Sulfamoylacetylphenol [extracellular space] <=> 2-Sulfamoylacetylphenol [periplasm]. 2-Sulfamoylacetylphenol diffusion extracellular to periplasm, no gene assigned.
- simvastatin dihydroxy acid form [cytosol] => simvastatin dihydroxy acid form [periplasm]. beta-glucuronidase reaction product export simvastatin dihydroxy acid form, periplasmatic, no gene assigned.
- simvastatin dihydroxy acid form [extracellular space] <=> simvastatin dihydroxy acid form [periplasm]. simvastatin dihydroxy acid form diffusion extracellular to periplasm, no gene assigned.
- SN38 glucuronide [extracellular space] <=> SN38 glucuronide [periplasm]. SN38 glucuronide diffusion extracellular to periplasm, no gene assigned.
- H+ [periplasm] + SN38 glucuronide [periplasm] => H+ [cytosol] + SN38 glucuronide [cytosol]. Glucuronate transport in via proton symport SN38 glucuronide, periplasmatic, no gene assigned.
- SN-38 [cytosol] => SN-38 [periplasm]. beta-glucuronidase reaction product export SN-38 (active metabolite of irinotecan), periplasmatic, no gene assigned.
- SN-38 [extracellular space] <=> SN-38 [periplasm]. SN-38 diffusion extracellular to periplasm, no gene assigned.
- sulfate [extracellular space] <=> sulfate [periplasm]. sulfate diffusion extracellular to periplasm, no gene assigned.
- H+ [periplasm] + sulfate [periplasm] <=> H+ [cytosol] + sulfate [cytosol]. sulfate transport in via proton symport, periplasmatic, no gene assigned.
- ATP [cytosol] + H2O [cytosol] + sulfate [periplasm] => ADP [cytosol] + H+ [cytosol] + phosphate [cytosol] + sulfate [cytosol]. sulfate transport via ABC system, periplasmatic (EC 3.6.3.25), no gene assigned.
- Spermidine [extracellular space] <=> Spermidine [periplasm]. Spermidine diffusion extracellular to periplasm, no gene assigned.
- ATP [cytosol] + H2O [cytosol] + Spermidine [periplasm] => ADP [cytosol] + H+ [cytosol] + phosphate [cytosol] + Spermidine [cytosol]. spermidine transport via ABC system, periplasmatic (EC 3.6.3.31), no gene assigned.
- Sulfinpyrazone Glucuronide [extracellular space] <=> Sulfinpyrazone Glucuronide [periplasm]. Sulfinpyrazone Glucuronide diffusion extracellular to periplasm, no gene assigned.
- H+ [periplasm] + Sulfinpyrazone Glucuronide [periplasm] => H+ [cytosol] + Sulfinpyrazone Glucuronide [cytosol]. Glucuronate transport in via proton symport Sulfinpyrazone Glucuronide, periplasmatic, no gene assigned.
- Sulfinpyrazone Sulfone Glucuronide [extracellular space] <=> Sulfinpyrazone Sulfone Glucuronide [periplasm]. Sulfinpyrazone Sulfone Glucuronide diffusion extracellular to periplasm, no gene assigned.
- H+ [periplasm] + Sulfinpyrazone Sulfone Glucuronide [periplasm] => H+ [cytosol] + Sulfinpyrazone Sulfone Glucuronide [cytosol]. Glucuronate transport in via proton symport Sulfinpyrazone Sulfone Glucuronide, periplasmatic, no gene assigned.
- Sulfinpyrazone Sulfone [cytosol] => Sulfinpyrazone Sulfone [periplasm]. beta-glucuronidase reaction product export Sulfinpyrazone Sulfone, periplasmatic, no gene assigned.
- Sulfinpyrazone Sulfone [extracellular space] <=> Sulfinpyrazone Sulfone [periplasm]. Sulfinpyrazone Sulfone diffusion extracellular to periplasm, no gene assigned.
- Sulfinpyrazone [cytosol] => Sulfinpyrazone [periplasm]. beta-glucuronidase reaction product export Sulfinpyrazone, periplasmatic, no gene assigned.
- Sulfinpyrazone [extracellular space] <=> Sulfinpyrazone [periplasm]. Sulfinpyrazone diffusion extracellular to periplasm, no gene assigned.
- Sitagliptin M3 (Ether Glucuronide Conjugate Of A Hydroxylated Derivative) [extracellular space] <=> Sitagliptin M3 (Ether Glucuronide Conjugate Of A Hydroxylated Derivative) [periplasm]. Sitagliptin M3 (Ether Glucuronide Conjugate Of A Hydroxylated Derivative) diffusion extracellular to periplasm, no gene assigned.
- H+ [periplasm] + Sitagliptin M3 (Ether Glucuronide Conjugate Of A Hydroxylated Derivative) [periplasm] => H+ [cytosol] + Sitagliptin M3 (Ether Glucuronide Conjugate Of A Hydroxylated Derivative) [cytosol]. Glucuronate transport in via proton symport Sitagliptin M3 (Ether Glucuronide Conjugate Of A Hydroxylated Derivative), periplasm... <Preview truncated at 128 characters>, no gene assigned.
- Sitagliptin M4 (N-Carbomyl Glucuronide Conjugate) [extracellular space] <=> Sitagliptin M4 (N-Carbomyl Glucuronide Conjugate) [periplasm]. Sitagliptin M4 (N-Carbomyl Glucuronide Conjugate) diffusion extracellular to periplasm, no gene assigned.
- H+ [periplasm] + Sitagliptin M4 (N-Carbomyl Glucuronide Conjugate) [periplasm] => H+ [cytosol] + Sitagliptin M4 (N-Carbomyl Glucuronide Conjugate) [cytosol]. Glucuronate transport in via proton symport Sitagliptin M4 (N-Carbomyl Glucuronide Conjugate), periplasmatic, no gene assigned.
- Sitagliptin [cytosol] => Sitagliptin [periplasm]. beta-glucuronidase reaction product export Sitagliptin, periplasmatic, no gene assigned.
- Sitagliptin [extracellular space] <=> Sitagliptin [periplasm]. Sitagliptin diffusion extracellular to periplasm, no gene assigned.
- Sucrose [extracellular space] <=> Sucrose [periplasm]. Sucrose diffusion extracellular to periplasm, no gene assigned.
- Phosphoenolpyruvate [cytosol] + Sucrose [periplasm] => Pyruvate [cytosol] + Sucrose 6-phosphate [cytosol]. sucrose transport via PEP:Pyr PTS, periplasmatic, no gene assigned.
- sulfoacetate [extracellular space] <=> sulfoacetate [periplasm]. sulfoacetate diffusion extracellular to periplasm, no gene assigned.
- ATP [cytosol] + H2O [cytosol] + sulfoacetate [periplasm] => ADP [cytosol] + H+ [cytosol] + phosphate [cytosol] + sulfoacetate [cytosol]. sulfoacetate transport via ABC system, periplasmatic, no gene assigned.
- S-4-Hydroxywarfarin Glucuronate [extracellular space] <=> S-4-Hydroxywarfarin Glucuronate [periplasm]. S-4-Hydroxywarfarin Glucuronate diffusion extracellular to periplasm, no gene assigned.
- S-4-Hydroxywarfarin Glucuronate [periplasm] + H+ [periplasm] => S-4-Hydroxywarfarin Glucuronate [cytosol] + H+ [cytosol]. Glucuronate transport in via proton symport S-4-Hydroxywarfarin Glucuronate, periplasmatic, no gene assigned.
- S-4-Hydroxywarfarin [cytosol] => S-4-Hydroxywarfarin [periplasm]. beta-glucuronidase reaction product export S-4-Hydroxywarfarin, periplasmatic, no gene assigned.
- S-4-Hydroxywarfarin [extracellular space] <=> S-4-Hydroxywarfarin [periplasm]. S-4-Hydroxywarfarin diffusion extracellular to periplasm, no gene assigned.
- S-6-Hydroxywarfarin Glucuronate [extracellular space] <=> S-6-Hydroxywarfarin Glucuronate [periplasm]. S-6-Hydroxywarfarin Glucuronate diffusion extracellular to periplasm, no gene assigned.
- S-6-Hydroxywarfarin Glucuronate [periplasm] + H+ [periplasm] => S-6-Hydroxywarfarin Glucuronate [cytosol] + H+ [cytosol]. Glucuronate transport in via proton symport S-6-Hydroxywarfarin Glucuronate, periplasmatic, no gene assigned.
- S-6-Hydroxywarfarin [cytosol] => S-6-Hydroxywarfarin [periplasm]. beta-glucuronidase reaction product export S-6-Hydroxywarfarin, periplasmatic, no gene assigned.
- S-6-Hydroxywarfarin [extracellular space] <=> S-6-Hydroxywarfarin [periplasm]. S-6-Hydroxywarfarin diffusion extracellular to periplasm, no gene assigned.
- D-Tagaturonate [extracellular space] <=> D-Tagaturonate [periplasm]. D-Tagaturonate diffusion extracellular to periplasm, no gene assigned.
- ATP [cytosol] + H2O [cytosol] + D-Tagaturonate [periplasm] => ADP [cytosol] + H+ [cytosol] + phosphate [cytosol] + D-Tagaturonate [cytosol]. D-Tagaturonate transport via ABC system, periplasmatic, no gene assigned.
- N-(2-Methyl-3-Chlorophenyl)-Anthranilic Acid [extracellular space] <=> N-(2-Methyl-3-Chlorophenyl)-Anthranilic Acid [periplasm]. N-(2-Methyl-3-Chlorophenyl)-Anthranilic Acid diffusion extracellular to periplasm, no gene assigned.
- H+ [periplasm] + N-(2-Methyl-3-Chlorophenyl)-Anthranilic Acid [periplasm] => H+ [cytosol] + N-(2-Methyl-3-Chlorophenyl)-Anthranilic Acid [cytosol]. Glucuronate transport in via proton symport N-(2-Methyl-3-Chlorophenyl)-Anthranilic Acid, periplasmatic, no gene assigned.
- Taurine [extracellular space] <=> Taurine [periplasm]. Taurine diffusion extracellular to periplasm, no gene assigned.
- ATP [cytosol] + H2O [cytosol] + Taurine [periplasm] => ADP [cytosol] + H+ [cytosol] + phosphate [cytosol] + Taurine [cytosol]. taurine transport via ABC system, periplasmatic (EC 3.6.3.36), no gene assigned.
- taurocholate [extracellular space] <=> taurocholate [periplasm]. Taurocholate diffusion extracellular to periplasm, no gene assigned.
- taurochenodeoxycholate [extracellular space] <=> taurochenodeoxycholate [periplasm]. taurochenodeoxycholate diffusion extracellular to periplasm, no gene assigned.
- Taurodeoxycholic acid [extracellular space] <=> Taurodeoxycholic acid [periplasm]. Taurodeoxycholic acid diffusion extracellular to periplasm, no gene assigned.
- Troglitazone Glucuronide [extracellular space] <=> Troglitazone Glucuronide [periplasm]. Troglitazone Glucuronide diffusion extracellular to periplasm, no gene assigned.
- H+ [periplasm] + Troglitazone Glucuronide [periplasm] => H+ [cytosol] + Troglitazone Glucuronide [cytosol]. Glucuronate transport in via proton symport Troglitazone Glucuronide, periplasmatic, no gene assigned.
- Troglitazone [cytosol] => Troglitazone [periplasm]. beta-glucuronidase reaction product export Troglitazone, periplasmatic, no gene assigned.
- Troglitazone [extracellular space] <=> Troglitazone [periplasm]. Troglitazone diffusion extracellular to periplasm, no gene assigned.
- 5,6,7,8-Tetrahydrofolate [cytosol] => 5,6,7,8-Tetrahydrofolate [periplasm]. Tetrahydrofolate secretion, periplasmatic, no gene assigned.
- 5,6,7,8-Tetrahydrofolate [extracellular space] <=> 5,6,7,8-Tetrahydrofolate [periplasm]. 5,6,7,8-Tetrahydrofolate diffusion extracellular to periplasm, no gene assigned.
- Thiamin [extracellular space] <=> Thiamin [periplasm]. Thiamin diffusion extracellular to periplasm, no gene assigned.
- ATP [cytosol] + H2O [cytosol] + Thiamin [periplasm] => ADP [cytosol] + H+ [cytosol] + phosphate [cytosol] + Thiamin [cytosol]. thiamine transport via ABC system, periplasmatic, no gene assigned.
- Thiamin [cytosol] => Thiamin [periplasm]. Thiamine export via diffusion, periplasmatic, no gene assigned.
- L-threonine [extracellular space] <=> L-threonine [periplasm]. L-threonine diffusion extracellular to periplasm, no gene assigned.
- H+ [periplasm] + L-threonine [periplasm] <=> H+ [cytosol] + L-threonine [cytosol]. L-threonine reversible transport via proton symport, periplasmatic, no gene assigned.
- thiomethyl-sulphoxide-conjugate-acetaminophen [cytosol] => thiomethyl-sulphoxide-conjugate-acetaminophen [periplasm]. beta-glucuronidase reaction product export thiomethyl-sulphoxide-conjugate-acetaminophen, periplasmatic, no gene assigned.
- thiomethyl-sulphoxide-conjugate-acetaminophen [extracellular space] <=> thiomethyl-sulphoxide-conjugate-acetaminophen [periplasm]. thiomethyl-sulphoxide-conjugate-acetaminophen diffusion extracellular to periplasm, no gene assigned.
- Thymidine [extracellular space] <=> Thymidine [periplasm]. Thymidine diffusion extracellular to periplasm, no gene assigned.
- H+ [periplasm] + Thymidine [periplasm] <=> H+ [cytosol] + Thymidine [cytosol]. Thymidine Transport in via Proton Symport Reversible, periplasmatic, no gene assigned.
- Sodium [periplasm] + Thymidine [periplasm] => Sodium [cytosol] + Thymidine [cytosol]. Thymidine Transport in via Sodium Symport, periplasmatic, no gene assigned.
- Tolfenamic Acid 1A [cytosol] => Tolfenamic Acid 1A [periplasm]. beta-glucuronidase reaction product export Tolfenamic Acid 1A, periplasmatic, no gene assigned.
- Tolfenamic Acid 1A [extracellular space] <=> Tolfenamic Acid 1A [periplasm]. Tolfenamic Acid 1A diffusion extracellular to periplasm, no gene assigned.
- Tolfenamic Acid 1B [cytosol] => Tolfenamic Acid 1B [periplasm]. beta-glucuronidase reaction product export Tolfenamic Acid 1B, periplasmatic, no gene assigned.
- Tolfenamic Acid 1B [extracellular space] <=> Tolfenamic Acid 1B [periplasm]. Tolfenamic Acid 1B diffusion extracellular to periplasm, no gene assigned.
- Tolfenamic Acid 1X [cytosol] => Tolfenamic Acid 1X [periplasm]. beta-glucuronidase reaction product export Tolfenamic Acid 1X, periplasmatic, no gene assigned.
- Tolfenamic Acid 1X [extracellular space] <=> Tolfenamic Acid 1X [periplasm]. Tolfenamic Acid 1X diffusion extracellular to periplasm, no gene assigned.
- Tolfenamic Acid 2A [cytosol] => Tolfenamic Acid 2A [periplasm]. beta-glucuronidase reaction product export Tolfenamic Acid 2A, periplasmatic, no gene assigned.
- Tolfenamic Acid 2A [extracellular space] <=> Tolfenamic Acid 2A [periplasm]. Tolfenamic Acid 2A diffusion extracellular to periplasm, no gene assigned.
- Tolfenamic Acid 2 [cytosol] => Tolfenamic Acid 2 [periplasm]. beta-glucuronidase reaction product export Tolfenamic Acid 2, periplasmatic, no gene assigned.
- Tolfenamic Acid 2 [extracellular space] <=> Tolfenamic Acid 2 [periplasm]. Tolfenamic Acid 2 diffusion extracellular to periplasm, no gene assigned.
- Tolfenamic Acid 3 [cytosol] => Tolfenamic Acid 3 [periplasm]. beta-glucuronidase reaction product export Tolfenamic Acid 3, periplasmatic, no gene assigned.
- Tolfenamic Acid 3 [extracellular space] <=> Tolfenamic Acid 3 [periplasm]. Tolfenamic Acid 3 diffusion extracellular to periplasm, no gene assigned.
- Tolfenamic Acid 4 [cytosol] => Tolfenamic Acid 4 [periplasm]. beta-glucuronidase reaction product export Tolfenamic Acid 4, periplasmatic, no gene assigned.
- Tolfenamic Acid 4 [extracellular space] <=> Tolfenamic Acid 4 [periplasm]. Tolfenamic Acid 4 diffusion extracellular to periplasm, no gene assigned.
- N-(2-Hydroxymethyl-3-Chlorophenyl)-Anthranilic Acid [extracellular space] <=> N-(2-Hydroxymethyl-3-Chlorophenyl)-Anthranilic Acid [periplasm]. N-(2-Hydroxymethyl-3-Chlorophenyl)-Anthranilic Acid  diffusion extracellular to periplasm, no gene assigned.
- H+ [periplasm] + N-(2-Hydroxymethyl-3-Chlorophenyl)-Anthranilic Acid [periplasm] => H+ [cytosol] + N-(2-Hydroxymethyl-3-Chlorophenyl)-Anthranilic Acid [cytosol]. Glucuronate transport in via proton symport N-(2-Hydroxymethyl-3-Chlorophenyl)-Anthranilic Acid, periplasmatic, no gene assigned.
- N-(2-Hydroxymethyl-3-Chloro-4-Hydroxyphenyl)-Anthranilic Acid [extracellular space] <=> N-(2-Hydroxymethyl-3-Chloro-4-Hydroxyphenyl)-Anthranilic Acid [periplasm]. N-(2-Hydroxymethyl-3-Chloro-4-Hydroxyphenyl)-Anthranilic Acid  diffusion extracellular to periplasm, no gene assigned.
- H+ [periplasm] + N-(2-Hydroxymethyl-3-Chloro-4-Hydroxyphenyl)-Anthranilic Acid [periplasm] => H+ [cytosol] + N-(2-Hydroxymethyl-3-Chloro-4-Hydroxyphenyl)-Anthranilic Acid [cytosol]. Glucuronate transport in via proton symport N-(2-Hydroxymethyl-3-Chloro-4-Hydroxyphenyl)-Anthranilic Acid, periplasmatic, no gene assigned.
- N-(2-Formyl-3-Chlorophenyl) Anthranilic Acid [extracellular space] <=> N-(2-Formyl-3-Chlorophenyl) Anthranilic Acid [periplasm]. N-(2-Formyl-3-Chlorophenyl) Anthranilic Acid  diffusion extracellular to periplasm, no gene assigned.
- H+ [periplasm] + N-(2-Formyl-3-Chlorophenyl) Anthranilic Acid [periplasm] => H+ [cytosol] + N-(2-Formyl-3-Chlorophenyl) Anthranilic Acid [cytosol]. Glucuronate transport in via proton symport N-(2-Formyl-3-Chlorophenyl) Anthranilic Acid, periplasmatic, no gene assigned.
- Tolfenamic Acid M4A [extracellular space] <=> Tolfenamic Acid M4A [periplasm]. Tolfenamic Acid M4A diffusion extracellular to periplasm, no gene assigned.
- H+ [periplasm] + Tolfenamic Acid M4A [periplasm] => H+ [cytosol] + Tolfenamic Acid M4A [cytosol]. Glucuronate transport in via proton symport Tolfenamic Acid M4A, periplasmatic, no gene assigned.
- N-(2-Methyl-3- Chloro-4-Hydroxyphenyl)-Anthranilic Acid [extracellular space] <=> N-(2-Methyl-3- Chloro-4-Hydroxyphenyl)-Anthranilic Acid [periplasm]. N-(2-Methyl-3- Chloro-4-Hydroxyphenyl)-Anthranilic Acid  diffusion extracellular to periplasm, no gene assigned.
- H+ [periplasm] + N-(2-Methyl-3- Chloro-4-Hydroxyphenyl)-Anthranilic Acid [periplasm] => H+ [cytosol] + N-(2-Methyl-3- Chloro-4-Hydroxyphenyl)-Anthranilic Acid [cytosol]. Glucuronate transport in via proton symport N-(2-Methyl-3- Chloro-4-Hydroxyphenyl)-Anthranilic Acid, periplasmatic, no gene assigned.
- Tolfenamic Acid M5A [extracellular space] <=> Tolfenamic Acid M5A [periplasm]. Tolfenamic Acid M5A diffusion extracellular to periplasm, no gene assigned.
- H+ [periplasm] + Tolfenamic Acid M5A [periplasm] => H+ [cytosol] + Tolfenamic Acid M5A [cytosol]. Glucuronate transport in via proton symport Tolfenamic Acid M5A, periplasmatic, no gene assigned.
- Tolfenamic Acid M5B [extracellular space] <=> Tolfenamic Acid M5B [periplasm]. Tolfenamic Acid M5B diffusion extracellular to periplasm, no gene assigned.
- H+ [periplasm] + Tolfenamic Acid M5B [periplasm] => H+ [cytosol] + Tolfenamic Acid M5B [cytosol]. Glucuronate transport in via proton symport Tolfenamic Acid M5B, periplasmatic, no gene assigned.
- N-(2-Methyl-3-Chloro-5-Hydroxyphenyl)-Anthranilic Acid [extracellular space] <=> N-(2-Methyl-3-Chloro-5-Hydroxyphenyl)-Anthranilic Acid [periplasm]. N-(2-Methyl-3-Chloro-5-Hydroxyphenyl)-Anthranilic Acid  diffusion extracellular to periplasm, no gene assigned.
- H+ [periplasm] + N-(2-Methyl-3-Chloro-5-Hydroxyphenyl)-Anthranilic Acid [periplasm] => H+ [cytosol] + N-(2-Methyl-3-Chloro-5-Hydroxyphenyl)-Anthranilic Acid [cytosol]. Glucuronate transport in via proton symport N-(2-Methyl-3-Chloro-5-Hydroxyphenyl)-Anthranilic Acid, periplasmatic, no gene assigned.
- N-(2-Methyl-3-Chloro-5-Hydroxyphenyl)-Anthranilic Acid [cytosol] => N-(2-Methyl-3-Chloro-5-Hydroxyphenyl)-Anthranilic Acid [periplasm]. beta-glucuronidase reaction product export N-(2-Methyl-3-Chloro-5-Hydroxyphenyl)-Anthranilic Acid, periplasmatic, no gene assigned.
- N-(2-Carboxy-3-Chlorophenyl)-Anthranilic Acid [extracellular space] <=> N-(2-Carboxy-3-Chlorophenyl)-Anthranilic Acid [periplasm]. N-(2-Carboxy-3-Chlorophenyl)-Anthranilic Acid  diffusion extracellular to periplasm, no gene assigned.
- H+ [periplasm] + N-(2-Carboxy-3-Chlorophenyl)-Anthranilic Acid [periplasm] => H+ [cytosol] + N-(2-Carboxy-3-Chlorophenyl)-Anthranilic Acid [cytosol]. Glucuronate transport in via proton symport N-(2-Carboxy-3-Chlorophenyl)-Anthranilic Acid, periplasmatic, no gene assigned.
- N-(2-Methyl-3-Chloro-4-Metoxyphenyl)-Anthranilic Acid [extracellular space] <=> N-(2-Methyl-3-Chloro-4-Metoxyphenyl)-Anthranilic Acid [periplasm]. N-(2-Methyl-3-Chloro-4-Metoxyphenyl)-Anthranilic Acid  diffusion extracellular to periplasm, no gene assigned.
- H+ [periplasm] + N-(2-Methyl-3-Chloro-4-Metoxyphenyl)-Anthranilic Acid [periplasm] => H+ [cytosol] + N-(2-Methyl-3-Chloro-4-Metoxyphenyl)-Anthranilic Acid [cytosol]. Glucuronate transport in via proton symport N-(2-Methyl-3-Chloro-4-Metoxyphenyl)-Anthranilic Acid, periplasmatic, no gene assigned.
- Tolfenamic Acid [cytosol] => Tolfenamic Acid [periplasm]. beta-glucuronidase reaction product export Tolfenamic Acid, periplasmatic, no gene assigned.
- Tolfenamic Acid [extracellular space] <=> Tolfenamic Acid [periplasm]. Tolfenamic Acid diffusion extracellular to periplasm, no gene assigned.
- Telmisartan Glucuronide [extracellular space] <=> Telmisartan Glucuronide [periplasm]. Telmisartan Glucuronide diffusion extracellular to periplasm, no gene assigned.
- H+ [periplasm] + Telmisartan Glucuronide [periplasm] => H+ [cytosol] + Telmisartan Glucuronide [cytosol]. Glucuronate transport in via proton symport Telmisartan Glucuronide, periplasmatic, no gene assigned.
- Telmisartan [cytosol] => Telmisartan [periplasm]. beta-glucuronidase reaction product export Telmisartan, periplasmatic, no gene assigned.
- Telmisartan [extracellular space] <=> Telmisartan [periplasm]. Telmisartan diffusion extracellular to periplasm, no gene assigned.
- thiomethyl-conjugate-acetaminophen [cytosol] => thiomethyl-conjugate-acetaminophen [periplasm]. beta-glucuronidase reaction product export thiomethyl-conjugate-acetaminophen, periplasmatic, no gene assigned.
- thiomethyl-conjugate-acetaminophen [extracellular space] <=> thiomethyl-conjugate-acetaminophen [periplasm]. thiomethyl-conjugate-acetaminophen diffusion extracellular to periplasm, no gene assigned.
- Trimethylamine N-oxide [extracellular space] <=> Trimethylamine N-oxide [periplasm]. Trimethylamine N-oxide diffusion extracellular to periplasm, no gene assigned.
- trimethylamine [extracellular space] <=> trimethylamine [periplasm]. trimethylamine diffusion extracellular to periplasm, no gene assigned.
- Tolcapone N-Acetyl Amino Glucuronide [extracellular space] <=> Tolcapone N-Acetyl Amino Glucuronide [periplasm]. Tolcapone N-Acetyl Amino Glucuronide diffusion extracellular to periplasm, no gene assigned.
- H+ [periplasm] + Tolcapone N-Acetyl Amino Glucuronide [periplasm] => H+ [cytosol] + Tolcapone N-Acetyl Amino Glucuronide [cytosol]. Glucuronate transport in via proton symport Tolcapone N-Acetyl Amino Glucuronide, periplasmatic, no gene assigned.
- Tolcapone N-Acetyl Amino Metabolite [cytosol] => Tolcapone N-Acetyl Amino Metabolite [periplasm]. beta-glucuronidase reaction product export Tolcapone N-Acetyl Amino Metabolite, periplasmatic, no gene assigned.
- Tolcapone N-Acetyl Amino Metabolite [extracellular space] <=> Tolcapone N-Acetyl Amino Metabolite [periplasm]. Tolcapone N-Acetyl Amino Metabolite diffusion extracellular to periplasm, no gene assigned.
- Tolcapone Amine Glucuronide [extracellular space] <=> Tolcapone Amine Glucuronide [periplasm]. Tolcapone Amine Glucuronide diffusion extracellular to periplasm, no gene assigned.
- H+ [periplasm] + Tolcapone Amine Glucuronide [periplasm] => H+ [cytosol] + Tolcapone Amine Glucuronide [cytosol]. Glucuronate transport in via proton symport Tolcapone Amine Glucuronide, periplasmatic, no gene assigned.
- Tolcapone Amine Derivative [cytosol] => Tolcapone Amine Derivative [periplasm]. beta-glucuronidase reaction product export Tolcapone Amine Derivative, periplasmatic, no gene assigned.
- Tolcapone Amine Derivative [extracellular space] <=> Tolcapone Amine Derivative [periplasm]. Tolcapone Amine Derivative diffusion extracellular to periplasm, no gene assigned.
- Tolcapone 3-Beta-D-Glucuronide [extracellular space] <=> Tolcapone 3-Beta-D-Glucuronide [periplasm]. Tolcapone 3-Beta-D-Glucuronide diffusion extracellular to periplasm, no gene assigned.
- H+ [periplasm] + Tolcapone 3-Beta-D-Glucuronide [periplasm] => H+ [cytosol] + Tolcapone 3-Beta-D-Glucuronide [cytosol]. Glucuronate transport in via proton symport Tolcapone 3-Beta-D-Glucuronide, periplasmatic, no gene assigned.
- Tolcapone [cytosol] => Tolcapone [periplasm]. beta-glucuronidase reaction product export Tolcapone?Ñ?è, periplasmatic, no gene assigned.
- Tolcapone [extracellular space] <=> Tolcapone [periplasm]. Tolcapone?Ñ?è diffusion extracellular to periplasm, no gene assigned.
- Tempol Hydroxylamine [cytosol] => Tempol Hydroxylamine [periplasm]. beta-glucuronidase reaction product export Tempol Hydroxylamine, periplasmatic, no gene assigned.
- Tempol Hydroxylamine [extracellular space] <=> Tempol Hydroxylamine [periplasm]. Tempol Hydroxylamine diffusion extracellular to periplasm, no gene assigned.
- Tempol 1-O-Glucuronide And 4-O-Glucoside [extracellular space] <=> Tempol 1-O-Glucuronide And 4-O-Glucoside [periplasm]. Tempol 1-O-Glucuronide And 4-O-Glucoside diffusion extracellular to periplasm, no gene assigned.
- H+ [periplasm] + Tempol 1-O-Glucuronide And 4-O-Glucoside [periplasm] => H+ [cytosol] + Tempol 1-O-Glucuronide And 4-O-Glucoside [cytosol]. Glucuronate transport in via proton symport Tempol 1-O-Glucuronide And 4-O-Glucoside, periplasmatic, no gene assigned.
- Tempol 4-O-Glucuronide [extracellular space] <=> Tempol 4-O-Glucuronide [periplasm]. Tempol 4-O-Glucuronide diffusion extracellular to periplasm, no gene assigned.
- H+ [periplasm] + Tempol 4-O-Glucuronide [periplasm] => H+ [cytosol] + Tempol 4-O-Glucuronide [cytosol]. Glucuronate transport in via proton symport Tempol 4-O-Glucuronide, periplasmatic, no gene assigned.
- Tempol 4-O-Glucoside [cytosol] => Tempol 4-O-Glucoside [periplasm]. beta-glucuronidase reaction product export Tempol 4-O-Glucoside, periplasmatic, no gene assigned.
- Tempol 4-O-Glucoside [extracellular space] <=> Tempol 4-O-Glucoside [periplasm]. Tempol 4-O-Glucoside diffusion extracellular to periplasm, no gene assigned.
- Trehalose [extracellular space] <=> Trehalose [periplasm]. Trehalose diffusion extracellular to periplasm, no gene assigned.
- Phosphoenolpyruvate [cytosol] + Trehalose [periplasm] => Pyruvate [cytosol] + alpha,alpha-Trehalose 6-phosphate [cytosol]. trehalose transport via PEP:Pyr PTS, periplasmatic (EC 2.7.1.69), no gene assigned.
- L-tryptophan [extracellular space] <=> L-tryptophan [periplasm]. L-tryptophan diffusion extracellular to periplasm, no gene assigned.
- H+ [periplasm] + L-tryptophan [periplasm] <=> H+ [cytosol] + L-tryptophan [cytosol]. L-tryptophan reversible transport via proton symport, periplasmatic, no gene assigned.
- thiomethyl-sulphoxide-acetaminophen-glucuronide [extracellular space] <=> thiomethyl-sulphoxide-acetaminophen-glucuronide [periplasm]. thiomethyl-sulphoxide-acetaminophen-glucuronide diffusion extracellular to periplasm, no gene assigned.
- H+ [periplasm] + thiomethyl-sulphoxide-acetaminophen-glucuronide [periplasm] => H+ [cytosol] + thiomethyl-sulphoxide-acetaminophen-glucuronide [cytosol]. Glucuronate transport in via proton symport thiomethyl-sulphoxide-acetaminophen-glucuronide, periplasmatic, no gene assigned.
- thiosulfate(2-) [extracellular space] <=> thiosulfate(2-) [periplasm]. thiosulfate(2-) diffusion extracellular to periplasm, no gene assigned.
- ATP [cytosol] + H2O [cytosol] + thiosulfate(2-) [periplasm] => ADP [cytosol] + H+ [cytosol] + phosphate [cytosol] + thiosulfate(2-) [cytosol]. thiosulfate transport via ABC system, periplasmatic (EC 3.6.3.25), no gene assigned.
- tetradecanoate (n-C14:0) [extracellular space] <=> tetradecanoate (n-C14:0) [periplasm]. tetradecanoate (n-C14:0) diffusion extracellular to periplasm, no gene assigned.
- H+ [periplasm] + tetradecanoate (n-C14:0) [periplasm] => H+ [cytosol] + tetradecanoate (n-C14:0) [cytosol]. Tetradecanoate transport via proton symport, periplasmatic, no gene assigned.
- L-tyrosine [extracellular space] <=> L-tyrosine [periplasm]. L-tyrosine diffusion extracellular to periplasm, no gene assigned.
- H+ [periplasm] + L-tyrosine [periplasm] <=> H+ [cytosol] + L-tyrosine [cytosol]. L-tyrosine reversible transport via proton symport, periplasmatic, no gene assigned.
- uracil [extracellular space] <=> uracil [periplasm]. uracil diffusion extracellular to periplasm, no gene assigned.
- H+ [periplasm] + uracil [periplasm] => H+ [cytosol] + uracil [cytosol]. uracil transport in via proton symport, periplasmatic, no gene assigned.
- Uridine [extracellular space] <=> Uridine [periplasm]. Uridine diffusion extracellular to periplasm, no gene assigned.
- H+ [periplasm] + Uridine [periplasm] <=> H+ [cytosol] + Uridine [cytosol]. Uridine Transport in via Proton Symport Reversible, periplasmatic, no gene assigned.
- Sodium [periplasm] + Uridine [periplasm] => Sodium [cytosol] + Uridine [cytosol]. Uridine Transport in via Sodium Symport, periplasmatic, no gene assigned.
- L-valine [extracellular space] <=> L-valine [periplasm]. L-valine diffusion extracellular to periplasm, no gene assigned.
- ATP [cytosol] + H2O [cytosol] + L-valine [periplasm] => ADP [cytosol] + H+ [cytosol] + phosphate [cytosol] + L-valine [cytosol]. L-valine transport via ABC system, periplasmatic, no gene assigned.
- H+ [periplasm] + L-valine [periplasm] <=> H+ [cytosol] + L-valine [cytosol]. L-valine reversible transport via proton symport, periplasmatic, no gene assigned.
- Xanthine [extracellular space] <=> Xanthine [periplasm]. Xanthine diffusion extracellular to periplasm, no gene assigned.
- H+ [periplasm] + Xanthine [periplasm] => H+ [cytosol] + Xanthine [cytosol]. xanthine transport in via proton symport, periplasmatic, no gene assigned.
- aldehydo-D-xylose [extracellular space] <=> aldehydo-D-xylose [periplasm]. aldehydo-D-xylose diffusion extracellular to periplasm, no gene assigned.
- ATP [cytosol] + H2O [cytosol] + aldehydo-D-xylose [periplasm] => ADP [cytosol] + H+ [cytosol] + phosphate [cytosol] + aldehydo-D-xylose [cytosol]. D-xylose transport via ABC system, periplasmatic, no gene assigned.
- aldehydo-D-xylose [periplasm] <=> aldehydo-D-xylose [cytosol]. D-Xylose Reversible Transport, periplasmatic, no gene assigned.
- Zinc [extracellular space] <=> Zinc [periplasm]. Zinc diffusion extracellular to periplasm, no gene assigned.
- ATP [cytosol] + H2O [cytosol] + Zinc [periplasm] => ADP [cytosol] + H+ [cytosol] + phosphate [cytosol] + Zinc [cytosol]. zinc transport via ABC system, periplasmatic (EC 3.6.3.5), no gene assigned.

Subsystem: Transport, periplasmatic